AGORA2 Escherichia coli 2785200: Tetrahydrobiopterin metabolism
Organism: Escherichia coli 2785200
3 reactions and 2 genes.

reaction | equation | compartment | EC | gene rule | PMID
DHPR: 6, 7-Dihydropteridine Reductase | 6,7-dihydrobiopterin + H+ + NADH => NAD+ + 5,6,7,8-tetrahydrobiopterin | cytosol | 1.5.1.34 | EC2785200_RS04775 | -
GTPCI: GTP Cyclohydrolase I | GTP + H2O => 7,8-dihydroneopterin 3-triphosphate(4-) + Formate + H+ | cytosol | 3.5.4.16 | 1116016.3.2708_1.peg | -
r0398: NADPH:6, 7-Dihydropteridine Oxidoreductase Ec:1.5.1.34 | 6,7-dihydrobiopterin + H+ + NADPH => NADP+ + 5,6,7,8-tetrahydrobiopterin | cytosol | - | EC2785200_RS04775 | -

Genes: EC2785200_RS04775, 1116016.3.2708_1.peg